# Cardiolipin Biosynthesis CL(12:0/i-12:0/15:0/22:0) (SMP0267078, PW268872)

Organism: Mus musculus
Category: Metabolite Pathway / Metabolic
Propagated by homology from PW194382

## Description
Cardiolipin (CL) is an important component of the inner mitochondrial membrane where it constitutes about 20% of the total lipid composition. It is essential for the optimal function of numerous enzymes that are involved in mitochondrial energy metabolism (Wikipedia). Cardiolipin biosynthesis occurs mainly in the mitochondria, but there also exists an alternative synthesis route for CDP-diacylglycerol that takes place in the endoplasmic reticulum. This second route may supplement this pathway. All membrane-localized enzymes are coloured dark green in the image. First, dihydroxyacetone phosphate (or glycerone phosphate) from glycolysis is used by the cytosolic enzyme glycerol-3-phosphate dehydrogenase [NAD(+)] to synthesize sn-glycerol 3-phosphate. Second, the mitochondrial outer membrane enzyme glycerol-3-phosphate acyltransferase esterifies an acyl-group to the sn-1 position of sn-glycerol 3-phosphate to form 1-acyl-sn-glycerol 3-phosphate (lysophosphatidic acid or LPA). Third, the enzyme 1-acyl-sn-glycerol-3-phosphate acyltransferase converts LPA into phosphatidic acid (PA or 1,2-diacyl-sn-glycerol 3-phosphate) by esterifying an acyl-group to the sn-2 position of the glycerol backbone. PA is then transferred to the inner mitochondrial membrane to continue cardiolipin synthesis. Fourth, magnesium-dependent phosphatidate cytidylyltransferase catalyzes the conversion of PA into CDP-diacylglycerol. Fifth, CDP-diacylglycerol--glycerol-3-phosphate 3-phosphatidyltransferase synthesizes phosphatidylglycerophosphate (PGP). Sixth, phosphatidylglycerophosphatase and protein-tyrosine phosphatase dephosphorylates PGP to form phosphatidylglycerol (PG). Last, cardiolipin synthase catalyzes the synthesis of cardiolipin by transferring a phosphatidyl group from a second CDP-diacylglycerol to PG. It requires a divalent metal cation cofactor.

## Reactions among these elements
1. Dihydroxyacetone phosphate + NADH => Glycerol 3-phosphate + NAD; catalysed by Glycerol-3-phosphate dehydrogenase [NAD(+)], cytoplasmic (Gpd1)
2. Lauroyl-CoA + Glycerol 3-phosphate => Coenzyme A + LysoPA(12:0/0:0); catalysed by Glycerol-3-phosphate acyltransferase (Gpam), glycerol-3-phosphate acyltransferase

## Proteins
Glycerol-3-phosphate dehydrogenase [NAD(+)], cytoplasmic (Gpd1, P13707); Glycerol-3-phosphate dehydrogenase [NAD(+)], cytoplasmic (Gpd1, Q5DTS5); 1-Acyl-sn-glycerol-3-phosphate acyltransferase epsilon (Agpat5, Q9D1E8); 1-acyl-sn-glycerol-3-phosphate acyltransferase epsilon (Agpat5, Q8CGN6); Phosphatidate cytidylyltransferase 2 (Cds2, Q99L43); Phosphatidate cytidylyltransferase 2 (Cds2, Q6NSU1); CDP-diacylglycerol--glycerol-3-phosphate 3-phosphatidyltransferase, mitochondrial (Pgs1, Q8BHF7); CDP-diacylglycerol--glycerol-3-phosphate 3-phosphatidyltransferase, mitochondrial (Pgs1, Q8R4R7); Phosphatidylglycerophosphatase and protein-tyrosine phosphatase 1 (Ptpmt1, Q66GT5); Phosphatidylglycerophosphatase and protein-tyrosine phosphatase 1 (Ptpmt1, Q9D622); Glycerol-3-phosphate acyltransferase; Cardiolipin synthase

## Genes in the diagram
Gpam, Crls1

## Metabolites
CDP-DG(15:0/22:0); Coenzyme A; Cytidine monophosphate; Cytidine triphosphate; Dihydroxyacetone phosphate; Glycerol 3-phosphate; Hydrogen Ion; Isododecanoyl-CoA; Lauroyl-CoA; LysoPA(12:0/0:0); NAD; NADH; PG(16:0/16:0); Phosphate; Pyrophosphate; Water

## References
PMID 3027100, PMID 3755721, PMID 3015943, PMID 1721057, PMID 16682971, PMID 16141072